A KEGG organism pathway
Organism: Bacillus subtilis subsp. subtilis JH642 (Prokaryotes > Bacteria > Bacilli > Bacillus)
The steps and any description are KEGG's general ones. This genome's genes are matched to them by orthology.

Reaction sequence 1:
1. D-Fructose 6-phosphate => D-Glucosamine 6-phosphate. L-Glutamine + D-Fructose 6-phosphate <=> L-Glutamate + D-Glucosamine 6-phosphate (R00768, EC 2.6.1.16). Catalysed by glutamine---fructose-6-phosphate transaminase (isomerizing): glmS (BSUA_00227).
2. D-Glucosamine 6-phosphate <=> alpha-D-Glucosamine 1-phosphate. alpha-D-Glucosamine 1-phosphate <=> D-Glucosamine 6-phosphate (R02060, EC 5.4.2.10). Catalysed by phosphoglucosamine mutase: glmM (BSUA_00226).
3. alpha-D-Glucosamine 1-phosphate => N-Acetyl-alpha-D-glucosamine 1-phosphate. Acetyl-CoA + alpha-D-Glucosamine 1-phosphate <=> CoA + N-Acetyl-alpha-D-glucosamine 1-phosphate (R05332, EC 2.3.1.157). Catalysed by bifunctional UDP-N-acetylglucosamine pyrophosphorylase / glucosamine-1-phosphate N-acetyltransferase: gcaD (BSUA_00061).
4. N-Acetyl-alpha-D-glucosamine 1-phosphate => UDP-N-acetyl-alpha-D-glucosamine. UTP + N-Acetyl-alpha-D-glucosamine 1-phosphate <=> Diphosphate + UDP-N-acetyl-alpha-D-glucosamine (R00416, EC 2.7.7.23). Catalysed by bifunctional UDP-N-acetylglucosamine pyrophosphorylase / glucosamine-1-phosphate N-acetyltransferase: gcaD.
5. UDP-N-acetyl-alpha-D-glucosamine => UDP-N-acetyl-3-(1-carboxyvinyl)-D-glucosamine. Phosphoenolpyruvate + UDP-N-acetyl-alpha-D-glucosamine <=> UDP-N-acetyl-3-(1-carboxyvinyl)-D-glucosamine + Orthophosphate (R00660, EC 2.5.1.7). Catalysed by UDP-N-acetylglucosamine 1-carboxyvinyltransferase: murAA (BSUA_03911), murAB (BSUA_03945).
6. UDP-N-acetyl-3-(1-carboxyvinyl)-D-glucosamine => UDP-N-acetylmuramate. UDP-N-acetylmuramate + NAD+ <=> UDP-N-acetyl-3-(1-carboxyvinyl)-D-glucosamine + NADH + H+ (R03191, EC 1.3.1.98). Catalysed by UDP-N-acetylmuramate dehydrogenase: murB (BSUA_01653). Alternatively: UDP-N-acetylmuramate + NADP+ <=> UDP-N-acetyl-3-(1-carboxyvinyl)-D-glucosamine + NADPH + H+ (R03192, EC 1.3.1.98). Catalysed by UDP-N-acetylmuramate dehydrogenase: murB.

Reaction sequence 2:
1. alpha-D-Glucose => alpha-D-Glucose 6-phosphate. ATP + alpha-D-Glucose <=> ADP + alpha-D-Glucose 6-phosphate (R01786, EC 2.7.1.2). Catalysed by glucokinase: glcK (BSUA_02662).
2. alpha-D-Glucose 6-phosphate <=> D-Glucose 1-phosphate. D-Glucose 1-phosphate <=> alpha-D-Glucose 6-phosphate (R00959, EC 5.4.2.2). Catalysed by phosphoglucomutase: pgcA (BSUA_01026).
3. D-Glucose 1-phosphate <=> UDP-glucose. UTP + D-Glucose 1-phosphate <=> Diphosphate + UDP-glucose (R00289, EC 2.7.7.9). Catalysed by UTP--glucose-1-phosphate uridylyltransferase: yngB (BSUA_01956), ytdA (BSUA_03275), gtaB (BSUA_03798), BSUA_03802.

Reaction sequence 3:
1. alpha-D-Galactose => alpha-D-Galactose 1-phosphate. ATP + alpha-D-Galactose <=> ADP + alpha-D-Galactose 1-phosphate (R01092, EC 2.7.1.6). Catalysed by galactokinase: galK (BSUA_04056).
2. alpha-D-Galactose 1-phosphate <=> UDP-alpha-D-galactose. UDP-glucose + alpha-D-Galactose 1-phosphate <=> D-Glucose 1-phosphate + UDP-alpha-D-galactose (R00955, EC 2.7.7.12). Catalysed by UDPglucose--hexose-1-phosphate uridylyltransferase: galT (BSUA_04055).

Further reactions:
UDP-glucose => UDP-glucuronate. UDP-glucose + H2O + 2 NAD+ <=> UDP-glucuronate + 2 NADH + 2 H+ (R00286, EC 1.1.1.22). Catalysed by UDPglucose 6-dehydrogenase: ytcA (BSUA_03276), tuaD (BSUA_03789), ugd (BSUA_03856).
D-Fructose 6-phosphate <=> D-Mannose 6-phosphate. D-Mannose 6-phosphate <=> D-Fructose 6-phosphate (R00772, EC 5.3.1.8). Catalysed by mannose-6-phosphate isomerase: gmuF (BSUA_00645), manA (BSUA_01309), yvyI (BSUA_03812).
UDP-glucose <=> UDP-alpha-D-galactose (R00291, EC 5.1.3.2). Catalysed by UDP-glucose 4-epimerase: galE (BSUA_04125).
D-Glucosamine 6-phosphate => D-Fructose 6-phosphate. D-Glucosamine 6-phosphate + H2O <=> D-Fructose 6-phosphate + Ammonia (R00765, EC 3.5.99.6). Catalysed by glucosamine-6-phosphate deaminase: gamA (BSUA_00284), nagBA (BSUA_03732).
UDP-N-acetyl-alpha-D-glucosamine <=> UDP-N-acetyl-D-mannosamine (R00420, EC 5.1.3.14). Catalysed by UDP-N-acetylglucosamine 2-epimerase (non-hydrolysing): mnaA (BSUA_03797).
N-Acetyl-D-glucosamine 6-phosphate => D-Glucosamine 6-phosphate. N-Acetyl-D-glucosamine 6-phosphate + H2O <=> D-Glucosamine 6-phosphate + Acetate (R02059, EC 3.5.1.25). Catalysed by N-acetylglucosamine-6-phosphate deacetylase: nagA (BSUA_03731).
N-Acetyl-D-glucosamine => N-Acetyl-D-glucosamine 6-phosphate. Protein N(pi)-phospho-L-histidine + N-Acetyl-D-glucosamine <=> Protein histidine + N-Acetyl-D-glucosamine 6-phosphate (R05199, EC 2.7.1.193). Catalysed by sugar PTS system EIIA component: ypqE (BSUA_02390), yyzE (BSUA_04255); N-acetylglucosamine PTS system EIICBA or EIICB component: nagP (BSUA_00845).
D-Glucosamine => D-Glucosamine 6-phosphate. Protein N(pi)-phospho-L-histidine + D-Glucosamine <=> Protein histidine + D-Glucosamine 6-phosphate (R02631, EC 2.7.1.-). Catalysed by D-glucosamine PTS system EIICBA component: gamP (BSUA_00283).
Chitosan => D-Glucosaminide. Chitosan + H2O <=> D-Glucosaminide + Chitosan (R02833, EC 3.2.1.132). Catalysed by chitosanase: csn (BSUA_02870).
Chitobiose => N-Acetyl-D-glucosamine. Chitobiose + H2O <=> 2 N-Acetyl-D-glucosamine (R00022, EC 3.2.1.52). Catalysed by beta-N-acetylhexosaminidase: nagZ (BSUA_00210).
N-Acetylmuramic acid 6-phosphate <=> N-Acetyl-D-glucosamine 6-phosphate. (R)-Lactate + N-Acetyl-D-glucosamine 6-phosphate <=> N-Acetylmuramic acid 6-phosphate + H2O (R08555, EC 4.2.1.126). Catalysed by N-acetylmuramic acid 6-phosphate etherase: murQ (BSUA_00214).
N-Acetylmuramate => N-Acetylmuramic acid 6-phosphate. N-Acetylmuramate + Protein N(pi)-phospho-L-histidine <=> N-Acetylmuramic acid 6-phosphate + Protein histidine (R08559, EC 2.7.1.192). Catalysed by sugar PTS system EIIA component: ypqE, yyzE.
alpha-D-Glucose 6-phosphate <=> beta-D-Fructose 6-phosphate (R02740, EC 5.3.1.9). Catalysed by glucose-6-phosphate isomerase: pgi (BSUA_03353).
alpha-D-Glucose 6-phosphate <=> D-Fructose 6-phosphate (R13199, EC 5.3.1.9). Catalysed by glucose-6-phosphate isomerase: pgi.
D-Glucose 1-phosphate <=> ADP-glucose. ATP + D-Glucose 1-phosphate <=> Diphosphate + ADP-glucose (R00948, EC 2.7.7.27). Catalysed by glucose-1-phosphate adenylyltransferase: glgD (BSUA_03286), glgC (BSUA_03287).
D-Glucose 1-phosphate <=> CDP-glucose. CTP + D-Glucose 1-phosphate <=> Diphosphate + CDP-glucose (R00956, EC 2.7.7.33). Catalysed by glucose-1-phosphate cytidylyltransferase: yfnH (BSUA_00801).
D-Glucose 1-phosphate => dTDP-glucose. dTTP + D-Glucose 1-phosphate <=> Diphosphate + dTDP-glucose (R02328, EC 2.7.7.24). Catalysed by glucose-1-phosphate thymidylyltransferase: spsI (BSUA_04020).
1,4-beta-D-Xylan => D-Xylose. D-Xylose + 1,4-beta-D-Xylan <=> 1,4-beta-D-Xylan + H2O (R01433, EC 3.2.1.37). Catalysed by xylan 1,4-beta-xylosidase: xynB (BSUA_01890).
Arabinan => L-Arabinose. Arabinan + H2O <=> Arabinan + L-Arabinose (R01762, EC 3.2.1.55). Catalysed by alpha-L-arabinofuranosidase: xsa (BSUA_03039), abfA (BSUA_03060); arabinoxylan arabinofuranohydrolase: xynD (BSUA_01954).
D-Fructose => D-Fructose 6-phosphate. ATP + D-Fructose <=> ADP + D-Fructose 6-phosphate (R00760, EC 2.7.1.4). Catalysed by fructokinase: gmuE (BSUA_00644), ydjE (BSUA_00684).
D-Glucose => alpha-D-Glucose 6-phosphate. Protein N(pi)-phospho-L-histidine + D-Glucose <=> Protein histidine + alpha-D-Glucose 6-phosphate (R02738, EC 2.7.1.199). Catalysed by sugar PTS system EIIA component: ypqE, yyzE; glucose PTS system EIICBA or EIICB component: ptsG (BSUA_01514).

The pathway described above: Amino sugar and nucleotide sugar metabolism - Bacillus subtilis subsp. subtilis JH642
KEGG pathway bsul00520
Class: Metabolism > Glycan biosynthesis and metabolism

Modules complete in this genome:
UDP-Glc biosynthesis, Glc => UDP-Glc (M00549)
UDP-Gal biosynthesis, Gal => UDP-Gal (M00554)
UDP-GlcNAc biosynthesis, prokaryotes, Fru-6P => UDP-GlcNAc (M00909)
UDP-MurNAc biosynthesis, Fru-6P => UDP-MurNAc (M00995)
